One subsystem of KBase model GCF_001267175.1, a genome-scale metabolic model of Thiopseudomonas alkaliphila: 18 reactions and 11 genes.
The model file names no subsystems; reactions are grouped by the subsystem or pathway that their identifiers have in BiGG, VMH, KEGG or MetaCyc, so a group may be only a fragment of its pathway.

reaction | equation | compartment | EC | gene rule | PMID
phosphoenolpyruvate:D-arabinose-5-phosphate C-(1-carboxyvinyl)transferase (phosphate-hydrolysing, 2-carboxy-2-oxoethyl-forming) | H2O + Phosphoenolpyruvate + D-Arabinose5-phosphate => Phosphate + 3-Deoxy-D-manno-octulosonate8-phosphate | cytosol | 2.5.1.55, 4.1.2.16 | kdsA | -
3-Deoxy-D-manno-octulosonate-8-phosphate 8-phosphohydrolase | H2O + 3-Deoxy-D-manno-octulosonate8-phosphate => Phosphate + KDO | cytosol | 3.1.3.45 | AKN87_RS03340 | -
CTP:3-deoxy-D-manno-octulosonate cytidylyltransferase | CTP + KDO => PPi + H+ + CMP-KDO | cytosol | 2.7.7.38 | kdsB | -
CMP-3-deoxy-D-manno-oct-2-ulosonate:(KDO)-lipid IVA 3-deoxy-D-manno-oct-2-ulosonate transferase | CMP-KDO + KDO-lipid IV(A) => CMP + H+ + kdo2-lipid iva | cytosol | 2.4.99.13 | - | -
Endotoxin Synthesis (lauroyl transferase) | kdo2-lipid iva + Dodecanoyl-ACP => Lauroyl-KDO2-lipid IV(A) + ACP | cytosol | 2.3.1.-, 2.3.1.241 | AKN87_RS06665 and AKN87_RS11015 | -
Endotoxin Synthesis (myristoyl transferase) | Lauroyl-KDO2-lipid IV(A) + Myristoyl-ACP => kdo2-lipid a + ACP | cytosol | 2.3.1.- | - | -
CMP-3-deoxy-D-manno-oct-2-ulosonate:lipid IVA 3-deoxy-D-manno-oct-2-ulosonate transferase | CMP-KDO + Lipid IV(A) => CMP + H+ + KDO-lipid IV(A) | cytosol | 2.4.99.12 | - | -
(R)-3-Hydroxytetradecanoly-[acyl-carrier-protein]:UDP-N-acetyl-glucosamine 3-O-(3-hydroxytetradecanoyl)transferase | UDP-N-acetylglucosamine + H+ + HMA => UDP-3-O-(beta-hydroxymyristoyl)-N-acetylglucosamine + ACP | cytosol | 2.3.1.129 | lpxA | -
UDP-3-O-[(3R)-3-hydroxymyristoyl]-N-acetylglucosamine amidohydrolase | H2O + UDP-3-O-(beta-hydroxymyristoyl)-N-acetylglucosamine <=> Acetate + UDP-3-O-(beta-hydroxymyristoyl)-D-glucosamine | cytosol | 3.5.1.108 | lpxC | -
(3R)-3-hydroxymyristoyl-[acyl-carrier protein]:UDP-3-O-[(3R)-3-hydroxymyristoyl]-alpha-D-glucosamine N-acetyltransferase | UDP-3-O-(beta-hydroxymyristoyl)-D-glucosamine + HMA => UDP-2,3-bis(3-hydroxytetradecanoyl)glucosamine + ACP | cytosol | 2.3.1.191 | lpxD | -
UDP-2,3-bis(3-hydroxytetradecanoyl)glucosamine:2,3-bis-(3-hydroxytetradecanoyl)-alpha-D-glucosaminyl-1-phosphate 2,3-bis(3-hydroxytetradecanoyl)-glucosaminyltransferase | UDP-2,3-bis(3-hydroxytetradecanoyl)glucosamine + Lipid X <=> UDP + Lipid A disaccharide | cytosol | 2.4.1.182 | lpxB | -
ATP:2,3,2',3'-tetrakis(3-hydroxytetradecanoyl)-D-glucosaminyl-beta-D-1,6-glucosaminyl-alpha-phosphate 4-O'-phosphotransferase | ATP + Lipid A disaccharide <=> ADP + H+ + Lipid IV(A) | cytosol | 2.7.1.130 | lpxK | -
UDP-2,3-bis[(3R)-3-hydroxymyristoyl]-alpha-D-glucosamine 2,3-bis[(3R)-3-hydroxymyristoyl]-beta-D-glucosaminyl 1-phosphate phosphohydrolase | H2O + UDP-2,3-bis(3-hydroxytetradecanoyl)glucosamine => 2 H+ + UMP + Lipid X | cytosol | 3.6.1.54 | AKN87_RS03595 | -
D-glycero-beta-D-manno-heptose-7-phosphate aldose-ketose-isomerase | Sedoheptulose7-phosphate => D-Glycero-D-manno-heptose7-phosphate | cytosol | 5.3.1.28 | - | -
ATP:D-glycero-beta-D-manno-heptose 7-phosphate 1-phosphotransferase | ATP + D-Glycero-D-manno-heptose7-phosphate => ADP + H+ + D-Glycero-D-manno-heptose1-7-bisphosphate | cytosol | 2.7.1.167 | - | -
D-glycero-beta-D-manno-heptose 1,7-bisphosphate 7-phosphohydrolase | H2O + D-Glycero-D-manno-heptose1-7-bisphosphate => Phosphate + D-Glycero-D-manno-heptose1-phosphate | cytosol | 3.1.3.82 | - | -
ATP:D-glycero-beta-D-manno-heptose 1-phosphate adenylyltransferase | ATP + D-Glycero-D-manno-heptose1-phosphate => PPi + ADP-D-glycero-D-manno-heptose | cytosol | 2.7.7.70 | - | -
ADP-D-glycero-D-manno-heptose 6-epimerase | ADP-D-glycero-D-manno-heptose => ADP-L-glycero-D-manno-heptose | cytosol | 5.1.3.20 | - | -

Genes: lpxK, kdsA, AKN87_RS03340, lpxB, lpxD, lpxC, kdsB, AKN87_RS06665, AKN87_RS11015, lpxA, AKN87_RS03595

Subsystem: Lipopolysaccharide biosynthesis